A KEGG organism pathway
Organism: Aliiphycobium algicola (Prokaryotes > Bacteria > Alphaproteobacteria > Aliiphycobium)
The steps and any description are KEGG's general ones. This genome's genes are matched to them by orthology.
Only part of this genome's gene assignments is listed here.

Reactions
- alpha-D-Glucosamine 1-phosphate => N-Acetyl-alpha-D-glucosamine 1-phosphate. Acetyl-CoA + alpha-D-Glucosamine 1-phosphate <=> CoA + N-Acetyl-alpha-D-glucosamine 1-phosphate (R05332, EC 2.3.1.157). Catalysed by bifunctional UDP-N-acetylglucosamine pyrophosphorylase / glucosamine-1-phosphate N-acetyltransferase: glmU (U5922_007440).
- N-Acetyl-alpha-D-glucosamine 1-phosphate => UDP-N-acetyl-alpha-D-glucosamine. UTP + N-Acetyl-alpha-D-glucosamine 1-phosphate <=> Diphosphate + UDP-N-acetyl-alpha-D-glucosamine (R00416, EC 2.7.7.23). Catalysed by bifunctional UDP-N-acetylglucosamine pyrophosphorylase / glucosamine-1-phosphate N-acetyltransferase: glmU.
- UDP-N-acetyl-alpha-D-glucosamine => UDP-N-acetyl-3-(1-carboxyvinyl)-D-glucosamine. Phosphoenolpyruvate + UDP-N-acetyl-alpha-D-glucosamine <=> UDP-N-acetyl-3-(1-carboxyvinyl)-D-glucosamine + Orthophosphate (R00660, EC 2.5.1.7). Catalysed by UDP-N-acetylglucosamine 1-carboxyvinyltransferase: murA (U5922_001595).

This pathway is Biosynthesis of nucleotide sugars - Aliiphycobium algicola.
KEGG pathway aalc01250
Class: Pathway map
